One subsystem of Fischerella-sp-NIES-3754 (paromita98/RECONSTRUCTION-OF-GENOME-SCALE-METABOLIC-MODEL), a genome-scale metabolic model of an organism or community that the file does not name: 9 reactions and 5 genes.

- Maltose + Amylotriose <=> D-Glucose + Maltotetraose in the cytosol. Amylomaltase (maltotriose) (EC 2.4.1.25, 2.4.1.3), encoded by NZ_AP017305_1_5035191_5033674 or NZ_AP017305_1_5585558_5587036. MetaNetX MNXR95800.
- Maltose + Maltotetraose <=> D-Glucose + Maltopentaose in the cytosol. Amylomaltase (maltotetraose) (EC 2.4.1.25, 2.4.1.3), encoded by NZ_AP017305_1_5035191_5033674 or NZ_AP017305_1_5585558_5587036. MetaNetX MNXR95801.
- Maltose + Maltopentaose <=> D-Glucose + Maltohexaose in the cytosol. Amylomaltase (maltopentaose) (EC 2.4.1.25, 2.4.1.3), encoded by NZ_AP017305_1_5035191_5033674 or NZ_AP017305_1_5585558_5587036. MetaNetX MNXR95802.
- Maltose + Maltohexaose <=> D-Glucose + Maltoheptaose in the cytosol. Amylomaltase (maltohexaose) (EC 2.4.1.25, 2.4.1.3), encoded by NZ_AP017305_1_5035191_5033674 or NZ_AP017305_1_5585558_5587036. MetaNetX MNXR95803.
- Maltotridecaose-e0 + 6 H2O => D-Glucose + 6 Maltose in the extracellular space. alpha or beta glcosidase (acting on maltotridecaose) (EC 3.2.1.1), encoded by NZ_AP017305_1_1833585_1831876 or NZ_AP017305_1_5035318_5036946.
- 3 H2O + Maltooctaose-e0 => 4 Maltose in the extracellular space. alpha or beta glcosidase (acting on maltooctaose) (EC 3.2.1.1), encoded by NZ_AP017305_1_1833585_1831876 or NZ_AP017305_1_5035318_5036946.
- 2 H2O + Maltohexaose-e0 => 3 Maltose in the extracellular space. alpha or beta glcosidase (acting on maltohexose) (EC 3.2.1.1), encoded by NZ_AP017305_1_1833585_1831876 or NZ_AP017305_1_5035318_5036946.
- 5 H2O + Maltoundecaose-e0 => D-Glucose + 5 Maltose in the extracellular space. alpha or beta glcosidase (acting on maltoundecaose) (EC 3.2.1.1), encoded by NZ_AP017305_1_1833585_1831876 or NZ_AP017305_1_5035318_5036946.
- H2O + Glycogen => Maltose + Amylotriose in the extracellular space. debranching enzyme, glycogen α-1,6-glucanohydrolase (EC 3.2.1.68), encoded by NZ_AP017305_1_5039339_5041414.

Genes: NZ_AP017305_1_5035191_5033674, NZ_AP017305_1_5585558_5587036, NZ_AP017305_1_1833585_1831876, NZ_AP017305_1_5035318_5036946, NZ_AP017305_1_5039339_5041414

Subsystem: starch degradation II